One subsystem of filtered-Reactions.tbl (DriesClose/Validation-PaRMMoSaHN), a genome-scale metabolic model of an organism or community that the file does not name: 3 reactions and 1 gene.

reaction | equation | compartment | EC | gene rule | PMID
UDP-N-acetyl-D-glucosamine 2-epimerase | H2O + UDP-N-acetylglucosamine => UDP + N-Acetyl-D-mannosamine | cytosol | 5.1.3.14 | KMAKEL_05485 | -
UDP-N-acetyl-D-glucosamine 2-epimerase | UDP-N-acetylglucosamine <=> UDP-N-acetyl-D-mannosamine | cytosol | 5.1.3.14 | KMAKEL_05485 | -
N-acetyl-D-mannosamine N-acetylmannosaminohydrolase | H2O + UDP-N-acetyl-D-mannosamine => UDP + N-Acetyl-D-mannosamine | cytosol | 5.1.3.14 | KMAKEL_05485 | -

Subsystem: Escherichia coli serotype O:85/Salmonella enterica serotype O:17 O antigen biosynthesis